Cardiolipin Biosynthesis CL(18:0/18:2(9Z,12Z)/20:0/20:0) (SMP0084600, PW085618)

Organism: Caenorhabditis elegans
Category: Metabolite Pathway / Metabolic

Summary
Cardiolipin (CL) is an important component of the inner mitochondrial membrane where it constitutes about 20% of the total lipid composition. It is essential for the optimal function of numerous enzymes that are involved in mitochondrial energy metabolism (Wikipedia). Cardiolipin biosynthesis occurs mainly in the mitochondria, but there also exists an alternative synthesis route for CDP-diacylglycerol that takes place in the endoplasmic reticulum. This second route may supplement this pathway. All membrane-localized enzymes are coloured dark green in the image. First, dihydroxyacetone phosphate (or glycerone phosphate) from glycolysis is used by the cytosolic enzyme glycerol-3-phosphate dehydrogenase [NAD(+)] to synthesize sn-glycerol 3-phosphate. Second, the mitochondrial outer membrane enzyme glycerol-3-phosphate acyltransferase esterifies an acyl-group to the sn-1 position of sn-glycerol 3-phosphate to form 1-acyl-sn-glycerol 3-phosphate (lysophosphatidic acid or LPA). Third, the enzyme 1-acyl-sn-glycerol-3-phosphate acyltransferase converts LPA into phosphatidic acid (PA or 1,2-diacyl-sn-glycerol 3-phosphate) by esterifying an acyl-group to the sn-2 position of the glycerol backbone. PA is then transferred to the inner mitochondrial membrane to continue cardiolipin synthesis. Fourth, magnesium-dependent phosphatidate cytidylyltransferase catalyzes the conversion of PA into CDP-diacylglycerol. Fifth, CDP-diacylglycerol--glycerol-3-phosphate 3-phosphatidyltransferase synthesizes phosphatidylglycerophosphate (PGP). Sixth, phosphatidylglycerophosphatase and protein-tyrosine phosphatase dephosphorylates PGP to form phosphatidylglycerol (PG). Last, cardiolipin synthase catalyzes the synthesis of cardiolipin by transferring a phosphatidyl group from a second CDP-diacylglycerol to PG.

Reactions
1. NADH + Dihydroxyacetone phosphate + Hydrogen Ion => NAD + Glycerol 3-phosphate; catalyst: Glycerol-3-phosphate dehydrogenase [NAD(+)], cytoplasmic (gpdh-2)
2. Stearoyl-CoA + Glycerol 3-phosphate => Coenzyme A + LPA(18:0/0:0); catalyst: Probable glycerol-3-phosphate acyltransferase, mitochondrial (acl-6)
3. Linoleoyl-CoA + LPA(18:0/0:0) => Coenzyme A + PA(18:0/18:2(9Z,12Z)); catalyst: Putative 1-acyl-sn-glycerol-3-phosphate acyltransferase acl-1 (acl-1)
4. Transport: PA(18:0/18:2(9Z,12Z)) [Mitochondrial Outer Membrane] => PA(18:0/18:2(9Z,12Z)) [Mitochondrial Inner Membrane]
5. Cytidine triphosphate + PA(18:0/18:2(9Z,12Z)) => CDP-DG(18:0/18:2(9Z,12Z)) + Pyrophosphate; catalyst: Phosphatidate cytidylyltransferase (cdgs-1); EC 2.7.7.41
6. CDP-DG(18:0/18:2(9Z,12Z)) + Glycerol 3-phosphate => Cytidine monophosphate + PGP(18:0/18:2(9Z,12Z)); catalyst: CDP-diacylglycerol--glycerol-3-phosphate 3-phosphatidyltransferase (pgs-1); EC 2.7.8.5
7. Water + PGP(18:0/18:2(9Z,12Z)) => PG(18:0/18:2(9Z,12Z)) + Phosphate; catalyst: Uncharacterized protein (F13D11.3)
8. PG(18:0/18:2(9Z,12Z)) + CDP-DG(20:0/20:0) => Cytidine monophosphate + CL(18:0/18:2(9Z,12Z)/20:0/20:0); catalyst: Probable cardiolipin synthase (CMP-forming) (crls-1)

Linked pathways
Glycolysis via Dihydroxyacetone phosphate

Proteins
Probable glycerol-3-phosphate dehydrogenase 2 (gpdh-2, P34517); Probable cardiolipin synthase (CMP-forming) (crls-1, O01916); Uncharacterized protein (F13D11.3, Q19388); CDP-diacylglycerol--glycerol-3-phosphate 3-phosphatidyltransferase (pgs-1, Q9BL79); Phosphatidate cytidylyltransferase (cdgs-1, P53439); Putative 1-acyl-sn-glycerol-3-phosphate acyltransferase acl-1 (acl-1, Q93841); Probable glycerol-3-phosphate acyltransferase, mitochondrial (acl-6, Q22949)

Metabolites
CDP-DG(18:0/18:2(9Z,12Z)); CDP-DG(20:0/20:0); CL(18:0/18:2(9Z,12Z)/20:0/20:0); Coenzyme A; Cytidine monophosphate; Cytidine triphosphate; Dihydroxyacetone phosphate; Glycerol 3-phosphate; Hydrogen Ion; LPA(18:0/0:0); Linoleoyl-CoA; NAD; NADH; PA(18:0/18:2(9Z,12Z)); PG(18:0/18:2(9Z,12Z)); PGP(18:0/18:2(9Z,12Z)); Phosphate; Pyrophosphate; Stearoyl-CoA; Water

References
PMID 22409430, PMID 28978773, PMID 26121959, PMID 7906398, PMID 9851916, PMID 24449268